CP045349 (sDiegoMart/coralme): Alanine and Aspartate Metabolism
Organism: an organism or community that the file does not name
8 reactions and 11 genes.
The model file names no subsystems; reactions are grouped by the subsystem or pathway that their identifiers have in BiGG, VMH, KEGG or MetaCyc, so a group may be only a fragment of its pathway.

reaction | equation | compartment | EC | gene rule | PMID
Alanine racemase | L-Alanine <=> D-Alanine | cytosol | 5.1.1.1 | G_PA14_65110 [FIV02_03230] or G_PA14_69990 [FIV02_01225] | -
D-Amino acid dehydrogenase | H2O + Flavin adenine dinucleotide oxidized + D-Alanine => Ammonium + Pyruvate + Flavin adenine dinucleotide reduced | cytosol | 1.4.99.1, 1.4.99.- | G_PA14_70040 [FIV02_01215] | -
L-alanine transaminase | 2-Oxoglutarate + L-Alanine <=> L-Glutamate + Pyruvate | cytosol | 2.6.1.2, 2.6.1.-, 2.6.1.66 | G_PA14_27500 [FIV02_10865] or G_PA14_62400 [FIV02_10440] | -
Aspartate transaminase | 2-Oxoglutarate + L-Aspartate <=> L-Glutamate + Oxaloacetate | cytosol | 2.6.1.1, 2.6.1.57, 2.6.1.84 | G_PA14_23500 [FIV02_09715] or G_PA14_62480 [FIV02_19065] | -
L-asparaginase | H2O + L-Asparagine => Ammonium + L-Aspartate | cytosol | 3.5.1.1, 3.5.1.38, 3.5.5.4 | G_PA14_35440 [FIV02_00645] | -
Asparagine synthase (glutamine-hydrolysing) | ATP + H2O + L-Aspartate + L-Glutamine => L-Glutamate + H+ + AMP + Diphosphate + L-Asparagine | cytosol | 6.3.5.4 | G_PA14_19370 [FIV02_15975] | -
L-aspartate oxidase | H2O + O2 + L-Aspartate => Hydrogen peroxide + Ammonium + Oxaloacetate | cytosol | 1.4.3.16, 1.4.3.2 | G_PA14_54450 [FIV02_07350] | -
L-aspartase | L-Aspartate => Ammonium + Fumarate | cytosol | 4.3.1.1 | G_PA14_71650 [FIV02_00600] | -

Genes: G_PA14_65110, G_PA14_69990, G_PA14_27500, G_PA14_62400, G_PA14_35440, G_PA14_19370, G_PA14_54450, G_PA14_71650, G_PA14_23500, G_PA14_62480, G_PA14_70040